Biosynthesis of unsaturated fatty acids in an organism or community that the file does not name
Subsystem of Model_iCZ946 (Fabian11lrg/CobraPy-Model-Photosynthesis), a genome-scale metabolic model of an organism or community that the file does not name. It holds 12 reactions and 9 genes.

1. 3-oxoacyl-CoA synthase (18:0) (3OACOAS), EC 2.3.1.-
   Malonyl-CoA + Palmitoyl-CoA (n-C16:0CoA) -> 3-Oxooctadecanoyl-CoA + CO2 + CoA  (cytoplasm)
   Genes: genemark_Scaffold_898-abinit-gene-0.1

2. 3-oxoacyl-CoA reductase (18:0) (3OACOAR), EC 1.1.1.-, 1.1.1.100
   3-Oxooctadecanoyl-CoA + H+ + NADPH -> 3-Hydroxyoctadecanoyl-CoA + NADP+  (cytoplasm)
   Genes: maker_Scaffold_945-augustus-gene-0.41

3. 3-hydroxyacyl-CoA dehydratase (18:1(2E)) (ECOAH8), EC 4.2.1.-
   3-Hydroxyoctadecanoyl-CoA -> H2O + (2E)-Octadecenoyl-CoA  (cytoplasm)
   Genes: maker_Scaffold_435-augustus-gene-0.165

4. trans-2-enoyl-CoA reductase (18:0) (NADPH) (ECOAR), EC 1.3.1.-, 1.3.1.38
   H+ + NADPH + (2E)-Octadecenoyl-CoA -> NADP+ + Stearoyl-CoA (n-C18:0CoA)  (cytoplasm)
   Genes: maker_Scaffold_208-augustus-gene-0.138

5. stearoyl-CoA delta9-desaturase (COA1819ZD9DS), EC 1.14.19.1
   2 Ferrocytochrome b5 + 2 H+ + O2 + Stearoyl-CoA (n-C18:0CoA) -> 2 Ferricytochrome b5 + 2 H2O + (9Z)-octadecenoyl-coa  (cytoplasm)
   Genes: maker_Scaffold_875-augustus-gene-0.215

6. fatty-acyl-CoA hydrolase (18:1(9Z)) (FACOAE1819Z), EC 3.1.2.2
   H2O + (9Z)-octadecenoyl-coa -> CoA + H+ + octadecenoate (18:1(9Z))  (cytoplasm)
   Genes: maker_Scaffold_1174-snap-gene-0.56 or augustus_masked_Scaffold_1174-abinit-gene-0.2

7. stearoyl-CoA hydrolase (FACOAE180), EC 3.1.2.2
   H2O + Stearoyl-CoA (n-C18:0CoA) -> CoA + H+ + octadecanoate (n-C18:0)  (cytoplasm)
   Genes: maker_Scaffold_1174-snap-gene-0.56 or augustus_masked_Scaffold_1174-abinit-gene-0.2

8. palmitoyl-CoA hydrolase (16:0) (FACOAE160), EC 3.1.2.2
   H2O + Palmitoyl-CoA (n-C16:0CoA) -> CoA + H+ + Hexadecanoate (n-C16:0)  (cytoplasm)
   Genes: maker_Scaffold_1174-snap-gene-0.56 or augustus_masked_Scaffold_1174-abinit-gene-0.2

9. linoleoyl-CoA hydrolase (18:2(9Z,12Z)) (FACOAE1829Z12Z), EC 3.1.2.2
   H2O + linoleic coenzyme A -> CoA + H+ + linoleic acid (all cis C18:2) n-6  (cytoplasm)
   Genes: maker_Scaffold_1174-snap-gene-0.56 or augustus_masked_Scaffold_1174-abinit-gene-0.2

10. alpha-Linolenoyl-CoA hydrolase (18:3(9Z,12Z,15Z)) (FACOAE1839Z12Z15Z), EC 3.1.2.2
   H2O + alpha-Linolenoyl-CoA -> CoA + H+ + alpha-Linolenic acid, C18:3, n-3  (cytoplasm)
   Genes: maker_Scaffold_1174-snap-gene-0.56 or augustus_masked_Scaffold_1174-abinit-gene-0.2

11. Linoleoyl-CoA, hydrogen-donor:oxygen oxidoreductase (LNLCCOAOR), EC 1.14.19.3
   H+ + linoleic coenzyme A + NADH + O2 -> 2 H2O + gamma-linolenoyl-CoA + NAD+  (cytoplasm)
   Genes: maker_Scaffold_1346-augustus-gene-0.80 or maker_Scaffold_978-augustus-gene-0.11

12. gamma-Linolenoyl-CoA hydrolase (18:3(6Z,9Z,12Z)) (FACOAE1836Z9Z12Z), EC 3.1.2.2
   H2O + gamma-linolenoyl-CoA -> CoA + H+ + gamma-linolenic acid  (cytoplasm)
   Genes: maker_Scaffold_1174-snap-gene-0.56